Nucleotide Metabolism in an organism or community that the file does not name
Subsystem of SRR9205606.asm1 (Gibbons-Lab/2021_microbiome_course_data), a genome-scale metabolic model of an organism or community that the file does not name. It holds 47 reactions and 19 genes.
The model file names no subsystems; reactions are grouped by the subsystem or pathway that their identifiers have in BiGG, VMH, KEGG or MetaCyc, so a group may be only a fragment of its pathway.

1. Adenylate kinase (Inorganic triphosphate) (ADK2), EC 2.7.4.3
   AMP + Inorganic triphosphate ⇌ ADP + Diphosphate  (cytosol)
   Genes: k141_93_14
   MetaNetX MNXR95451

2. Adenylate kinase (Inorganic triphosphate) (ADK2_1)
   AMP + Inorganic triphosphate ⇌ ADP + Diphosphate  (cytosol)
   Genes: k141_93_14

3. NCAIR synthetase and NCAIR mutase (AIRC4)
   5-amino-1-(5-phospho-D-ribosyl)imidazole + ATP + Bicarbonate → 5-amino-1-(5-phospho-D-ribosyl)imidazole-4-carboxylate + ADP + H+ + Phosphate  (cytosol)
   Genes: k141_79_119

4. Aspartate carbamoyltransferase (ASPCT_2)
   L-Aspartate + Carbamoyl phosphate → N-Carbamoyl-L-aspartate + H+ + Phosphate  (cytosol)
   Genes: k141_33_204

5. ATP pyridoxal 5'-phosphotransferase (ATPX5P)
   ATP + Pyridoxamine → ADP + Pyridoxamine 5'-phosphate + H+  (cytosol)
   Genes: k141_33_79

6. DTTP cytidine 5'-phosphotransferase (CDDTPP)
   Cytidine + DTTP ⇌ CMP + DTDP + H+  (cytosol)
   Genes: k141_27_59

7. CMP deaminase (CMPDAi), EC 3.5.4.12
   CMP + H2O + H+ → Ammonium + UMP  (cytosol)
   Genes: k141_135_57 or k141_62_100
   MetaNetX MNXR96803

8. CTP synthase  NH3 (CTPS1), EC 6.3.4.2
   ATP + Ammonium + UTP → ADP + CTP + 2 H+ + Phosphate  (cytosol)
   Genes: k141_99_184
   Rhea 16597, 16598; KEGG R00571; MetaNetX MNXR96944

9. Cytidine kinase (ATP) (CYTDK1_1)
   ATP + Cytidine → ADP + CMP + H+  (cytosol)
   Genes: k141_27_59

10. Cytidine kinase (GTP) (CYTDK2_1)
   Cytidine + GTP → CMP + GDP + H+  (cytosol)
   Genes: k141_27_59

11. Cytidylate kinase (dCMP,dGTP) (CYTK11_1)
   Cytidine + DGTP ⇌ CMP + DGDP + H+  (cytosol)
   Genes: k141_27_59

12. DATP cytidine 5'-phosphotransferase (DACTPP)
   Cytidine + DATP → CMP + DADP + H+  (cytosol)
   Genes: k141_27_59

13. DATP uridine 5'-phosphotransferase (DAUPP)
   DATP + Uridine → DADP + UMP + H+  (cytosol)
   Genes: k141_27_59

14. DCTP cytidine 5'-phosphotransferase (DCPP)
   Cytidine + DCTP → CMP + DCDP + H+  (cytosol)
   Genes: k141_27_59

15. DGTP uridine 5'-phosphotransferase (DGUPP)
   DGTP + Uridine → DGDP + UMP + H+  (cytosol)
   Genes: k141_27_59

16. Dihydoorotic acid dehydrogenase NAD (DHORD6)
   (S)-Dihydroorotate + NAD+ → H+ + NADH + Orotate  (cytosol)
   Genes: k141_33_6 and k141_33_7

17. Deoxyribokinase (DRBK_1)
   ATP + Deoxyribose → 2-Deoxy-D-ribose 5-phosphate + ADP + H+  (cytosol)
   Genes: k141_94_70

18. DTTP uridine 5'-phosphotransferase (DTUPP)
   DTTP + Uridine → DTDP + UMP + H+  (cytosol)
   Genes: k141_27_59

19. DUTP cytidine 5'-phosphotransferase (DUCYTP)
   Cytidine + DUTP → CMP + DUDP + H+  (cytosol)
   Genes: k141_27_59

20. DUTP diphosphatase (DUTPDP_1)
   DUTP + H2O → DUMP + Diphosphate + H+  (cytosol)
   Genes: k141_105_153

21. 5'-nucleotidase (dUMP) (NTD1_1)
   DUMP + H2O → Deoxyuridine + Phosphate  (cytosol)
   Genes: k141_57_202 or k141_79_150

22. Deoxyuridine kinase (ATP:Deoxyuridine) (DURIK1_1)
   ATP + Deoxyuridine → ADP + DUMP + H+  (cytosol)
   Genes: k141_57_202

23. Deoxyuridine phosphorylase (DURIPP_1)
   Deoxyuridine + Phosphate ⇌ 2-Deoxy-D-ribose 1-phosphate + Uracil  (cytosol)
   Genes: k141_43_41

24. Purine-nucleoside phosphorylase (Deoxyadenosine) (PUNP2_1)
   Deoxyadenosine + Phosphate ⇌ 2-Deoxy-D-ribose 1-phosphate + Adenine  (cytosol)
   Genes: k141_43_41

25. Purine-nucleoside phosphorylase (Deoxyguanosine) (PUNP4_1)
   Deoxyguanosine + Phosphate ⇌ 2-Deoxy-D-ribose 1-phosphate + Guanine  (cytosol)
   Genes: k141_43_41

26. Purine-nucleoside phosphorylase (Deoxyinosine) (PUNP6_1)
   Deoxyinosine + Phosphate ⇌ 2-Deoxy-D-ribose 1-phosphate + Hypoxanthine  (cytosol)
   Genes: k141_43_41

27. Purine-nucleoside phosphorylase (Inosine) (PUNP5_1)
   Inosine + Phosphate ⇌ Hypoxanthine + Alpha-D-Ribose 1-phosphate  (cytosol)
   Genes: k141_43_41

28. Purine-nucleoside phosphorylase (Adenosine) (PUNP1_1)
   Adenosine + Phosphate ⇌ Adenine + Alpha-D-Ribose 1-phosphate  (cytosol)
   Genes: k141_43_41

29. Purine-nucleoside phosphorylase (Xanthosine) (PUNP7_1)
   Phosphate + Xanthosine ⇌ Alpha-D-Ribose 1-phosphate + Xanthine  (cytosol)
   Genes: k141_43_41

30. DUTP uridine 5'-phosphotransferase (DUUPP)
   DUTP + Uridine → DUDP + UMP + H+  (cytosol)
   Genes: k141_27_59

31. Glutamyl-tRNA synthetase (GLUTRS_3)
   ATP + L-Glutamate + TRNA (Glu) → AMP + L-Glutamyl-tRNA(Glu) + Diphosphate  (cytosol)
   Genes: k141_82_6

32. 5-Methylcytosine aminohydrolase (MCSNAH), EC 3.5.4.1
   5-Methylcytosine + H2O + H+ → Ammonium + Thymine  (cytosol)
   Genes: k141_57_164
   Rhea 30759, 30760; KEGG R01411; MetaNetX MNXR101425

33. Nucleoside triphosphate pyrophosphorylase (ditp) (NTPP10_1)
   DITP(4-) + H2O → DIMP C10H12N4O7P + Diphosphate + H+  (cytosol)
   Genes: k141_61_155

34. Nucleoside triphosphate pyrophosphorylase (xtp) (NTPP11_1)
   H2O + XTP → Diphosphate + Xanthosine 5'-phosphate + H+  (cytosol)
   Genes: k141_61_155

35. Nucleoside triphosphate pyrophosphorylase (dgtp) (NTPP1_1)
   DGTP + H2O → DGMP + Diphosphate + H+  (cytosol)
   Genes: k141_61_155

36. Nucleoside triphosphate pyrophosphorylase (gtp) (NTPP2_1)
   GTP + H2O → GMP + Diphosphate + H+  (cytosol)
   Genes: k141_61_155

37. Nucleoside triphosphate pyrophosphorylase (utp) (NTPP8_1)
   H2O + UTP → Diphosphate + UMP + H+  (cytosol)
   Genes: k141_61_155

38. Nucleoside triphosphate pyrophosphorylase (itp) (NTPP9_1)
   H2O + ITP → IMP + Diphosphate + H+  (cytosol)
   Genes: k141_61_155

39. Purine-nucleoside phosphorylase (Guanosine) (PUNP3_1)
   Guanosine + Phosphate → Guanine + Alpha-D-Ribose 1-phosphate  (cytosol)
   Genes: k141_43_41

40. Thymidine kinase (ATP:thymidine) (TMDK1_1)
   ATP + Thymidine → ADP + DTMP + H+  (cytosol)
   Genes: k141_57_202

41. UTP cytidine 5'-phosphotransferase (UCPP)
   Cytidine + UTP → CMP + UDP + H+  (cytosol)
   Genes: k141_27_59

42. DCTP uridine 5'-phosphotransferase (UDCTPP)
   DCTP + Uridine → DCDP + UMP + H+  (cytosol)
   Genes: k141_27_59

43. UTP uridine 5'-phosphotransferase (UDUPP)
   Uridine + UTP → UDP + UMP + H+  (cytosol)
   Genes: k141_27_59

44. Uridine kinase (ATP:Uridine) (URIK1_1)
   ATP + Uridine → ADP + UMP + H+  (cytosol)
   Genes: k141_27_59

45. Uridine kinase (GTP:Uridine) (URIK2_1)
   GTP + Uridine → GDP + UMP + H+  (cytosol)
   Genes: k141_27_59

46. Uridine kinase (ITP:Uridine) (URIK3_1)
   ITP + Uridine → IDP + UMP + H+  (cytosol)
   Genes: k141_27_59

47. ITP cytidine 5'-phosphotransferase (UUPP)
   Cytidine + ITP → CMP + IDP + H+  (cytosol)
   Genes: k141_4_121